SRR9206197.asm1 (Gibbons-Lab/2021_microbiome_course_data): Vitamins and Cofactor Biosynthesis
Organism: an organism or community that the file does not name
5 reactions and 3 genes.
The model file names no subsystems; reactions are grouped by the subsystem or pathway that their identifiers have in BiGG, VMH, KEGG or MetaCyc, so a group may be only a fragment of its pathway.

1. Hydroxymethylpyrimidine kinase (CTP) (HMPK2)
   4-Amino-5-hydroxymethyl-2-methylpyrimidine + CTP => 4-Amino-2-methyl-5-phosphomethylpyrimidine + CDP + H+  (cytosol)
   Genes: k141_71_440

2. Hydroxymethylpyrimidine kinase (UTP) (HMPK3)
   4-Amino-5-hydroxymethyl-2-methylpyrimidine + UTP => 4-Amino-2-methyl-5-phosphomethylpyrimidine + H+ + UDP  (cytosol)
   Genes: k141_71_440

3. Hydroxymethylpyrimidine kinase (GTP) (HMPK4)
   4-Amino-5-hydroxymethyl-2-methylpyrimidine + GTP => 4-Amino-2-methyl-5-phosphomethylpyrimidine + GDP + H+  (cytosol)
   Genes: k141_71_440

4. 5,10-methylenetetrahydrofolate reductase (FADH2) (MTHFR), EC 1.7.99.5
   FADH2 + H+ + 5,10-Methylenetetrahydrofolate => 5-Methyltetrahydrofolate + FAD  (cytosol)
   Genes: k141_78_85

5. Phosphopantothenate-cysteine ligase (PPNCL), EC 6.3.2.5
   D-4'-Phosphopantothenate + CTP + L-Cysteine => N-((R)-4-Phosphopantothenoyl)-L-cysteine + CDP + H+ + Phosphate  (cytosol)
   Genes: k141_24_149